2702.487 (emmamglass/bacterialvaginosis_interactions): Drug metabolism - other enzymes
Organism: Gardnerella vaginalis
6 reactions and 5 genes.
The model file names no subsystems; reactions are grouped by the subsystem or pathway that their identifiers have in BiGG, VMH, KEGG or MetaCyc, so a group may be only a fragment of its pathway.
Identifiers like gva:HMPREF0424_1133 are KEGG genes, often of other species, which seem to stand in for this genome's matching genes.

1. 6-Methylthiopurine 5'-Monophosphate Ribonucleotide:Diphosphate Phospho-D-Ribosyltransferase (rxn11766_c), EC 2.4.2.8
   PRPP + 6-Methylmercaptopurine <-> 6-Methylthioinosine-5'-monophosphate + PPi + H+  (cytosol)
   Genes: gva:HMPREF0424_1133

2. 6-Thioinosine 5'-Monophosphate:Diphosphate Phospho-D-Ribosyltransferase (rxn11765_c), EC 2.4.2.8
   Mercaptopurine + PRPP <-> 6-Thioinosine 5'-monophosphate + PPi + H+  (cytosol)
   Genes: gva:HMPREF0424_1133

3. 6-thioinosine 5'-monophosphate:NAD+ oxidoreductase (rxn11768_c), EC 1.1.1.205
   H2O + NAD + 6-Thioinosine 5'-monophosphate <-> 6-Thioxanthine 5'-monophosphate + NADH + H+  (cytosol)
   Genes: gva:HMPREF0424_1082 or gva:HMPREF0424_0814

4. 6-Thioxanthine 5'-Monophosphate:L-Glutamine Amido-Ligase (Amp-Forming) (rxn11772_c), EC 6.3.5.2
   H2O + ATP + L-Glutamine + 6-Thioxanthine 5'-monophosphate <-> 6-Thioguanosine monophosphate + PPi + AMP + L-Glutamate + 3 H+  (cytosol)
   Genes: gva:HMPREF0424_0626

5. 6-Thioguanosine Monophosphate:Diphosphate Phospho-D-Ribosyltransferase (rxn11773_c), EC 2.4.2.8
   Thioguanine + PRPP <-> 6-Thioguanosine monophosphate + PPi + H+  (cytosol)
   Genes: gva:HMPREF0424_1133

6. 5-fluorouridine:phosphate alpha-D-ribosyltransferase (rxn11757_c), EC 2.4.2.3
   5-FU + Ribose 1-phosphate -> 5-Fluorouridine + Phosphate  (cytosol)
   Genes: psyt:DSAG12_03462

Genes: gva:HMPREF0424_1133, gva:HMPREF0424_1082, gva:HMPREF0424_0814, gva:HMPREF0424_0626, psyt:DSAG12_03462